Pathway: Pyruvate metabolism - Mycobacterium tuberculosis RGTB327
KEGG pathway mtg00620
Organism: Mycobacterium tuberculosis RGTB327 (Prokaryotes > Bacteria > Actinomycetota > Mycobacterium)
Derived from the reference map by orthology, which does not show that the pathway is active here.
Class: Metabolism > Carbohydrate metabolism

[Pyruvate oxidation, pyruvate => acetyl-CoA (module M00307, complete in this genome)]
1) Pyruvate + Thiamin diphosphate => 2-(alpha-Hydroxyethyl)thiamine diphosphate. Pyruvate + Thiamin diphosphate <=> 2-(alpha-Hydroxyethyl)thiamine diphosphate + CO2 (R00014, EC 1.2.4.1). Catalysed by pyruvate dehydrogenase E1 component: aceE (MRGA327_13835).
2) 2-(alpha-Hydroxyethyl)thiamine diphosphate + Enzyme N6-(lipoyl)lysine <=> [Dihydrolipoyllysine-residue acetyltransferase] S-acetyldihydrolipoyllysine + Thiamin diphosphate (R03270, EC 1.2.4.1). Catalysed by pyruvate dehydrogenase E1 component: aceE.
3) [Dihydrolipoyllysine-residue acetyltransferase] S-acetyldihydrolipoyllysine <=> Acetyl-CoA + Enzyme N6-(dihydrolipoyl)lysine. Acetyl-CoA + Enzyme N6-(dihydrolipoyl)lysine <=> CoA + [Dihydrolipoyllysine-residue acetyltransferase] S-acetyldihydrolipoyllysine (R02569, EC 2.3.1.12). Catalysed by pyruvate dehydrogenase E2 component (dihydrolipoyllysine-residue acetyltransferase): MRGA327_13665.
- Alternative to steps 1-3: Pyruvate => Acetyl-CoA. Pyruvate + CoA + NAD+ <=> Acetyl-CoA + CO2 + NADH + H+ (R00209, EC 1.2.1.104). Catalysed by pyruvate dehydrogenase E1 component: aceE; dihydrolipoyl dehydrogenase: MRGA327_02925; pyruvate dehydrogenase E2 component (dihydrolipoyllysine-residue acetyltransferase): MRGA327_13665. Alternatively: 2 Reduced ferredoxin + Acetyl-CoA + CO2 + 2 H+ <=> 2 Oxidized ferredoxin + Pyruvate + CoA (R01196, EC 1.2.7.11). Catalysed by 2-oxoglutarate/2-oxoacid ferredoxin oxidoreductase subunit alpha: MRGA327_15140; 2-oxoglutarate/2-oxoacid ferredoxin oxidoreductase subunit beta: MRGA327_15135.
4) Enzyme N6-(dihydrolipoyl)lysine <=> Enzyme N6-(lipoyl)lysine. Enzyme N6-(dihydrolipoyl)lysine + NAD+ <=> Enzyme N6-(lipoyl)lysine + NADH + H+ (R07618, EC 1.8.1.4). Catalysed by dihydrolipoyl dehydrogenase: MRGA327_02925.

[Phosphate acetyltransferase-acetate kinase pathway, acetyl-CoA => acetate (module M00579, complete in this genome)]
1) Acetyl-CoA <=> Acetyl phosphate. Acetyl-CoA + Orthophosphate <=> CoA + Acetyl phosphate (R00230, EC 2.3.1.8). Catalysed by phosphate acetyltransferase: MRGA327_02585.
2) Acetyl phosphate <=> Acetate. ATP + Acetate <=> ADP + Acetyl phosphate (R00315, EC 2.7.2.1). Catalysed by acetate kinase: MRGA327_02590.

[Further reactions]
- Pyruvate <=> Phosphoenolpyruvate. ATP + Pyruvate + Orthophosphate <=> AMP + Phosphoenolpyruvate + Diphosphate (R00206, EC 2.7.9.1). Catalysed by pyruvate, orthophosphate dikinase: MRGA327_07040.
- Oxaloacetate <=> (S)-Malate. (S)-Malate + NAD+ <=> Oxaloacetate + NADH + H+ (R00342, EC 1.1.1.37). Catalysed by malate dehydrogenase: MRGA327_07780.
- Phosphoenolpyruvate => Pyruvate. ATP + Pyruvate <=> ADP + Phosphoenolpyruvate (R00200, EC 2.7.1.40). Catalysed by pyruvate kinase: MRGA327_10035.
- Acetyl phosphate => Acetate. Acetyl phosphate + H2O <=> Acetate + Orthophosphate (R00317, EC 3.6.1.7). Catalysed by acylphosphatase: MRGA327_17950.
- Acetate <=> Acetyl adenylate. ATP + Acetate <=> Diphosphate + Acetyl adenylate (R00316, EC 6.2.1.1). Catalysed by acetyl-CoA synthetase: MRGA327_22575.
- Acetyl adenylate <=> Acetyl-CoA. Acetyl adenylate + CoA <=> AMP + Acetyl-CoA (R00236, EC 6.2.1.1). Catalysed by acetyl-CoA synthetase: MRGA327_22575.
- Acetyl-CoA => Acetoacetyl-CoA. 2 Acetyl-CoA <=> CoA + Acetoacetyl-CoA (R00238, EC 2.3.1.9). Catalysed by acetyl-CoA C-acetyltransferase: MRGA327_01560, MRGA327_05390, MRGA327_06710, MRGA327_08285.
- Acetyl-CoA => (S)-Malate. (S)-Malate + CoA <=> Acetyl-CoA + H2O + Glyoxylate (R00472, EC 2.3.3.9). Catalysed by malate synthase: MRGA327_11360.
- (S)-Malate <=> Pyruvate. (S)-Malate + NAD+ <=> Pyruvate + CO2 + NADH + H+ (R00214, EC 1.1.1.38). Catalysed by malate dehydrogenase (oxaloacetate-decarboxylating): MRGA327_14370.
- Pyruvate => Oxaloacetate. ATP + Pyruvate + HCO3- <=> ADP + Orthophosphate + Oxaloacetate (R00344, EC 6.4.1.1). Catalysed by pyruvate carboxylase: MRGA327_18240.
- Acetyl-CoA => Malonyl-CoA. ATP + Acetyl-CoA + HCO3- <=> ADP + Orthophosphate + Malonyl-CoA (R00742, EC 6.4.1.2). Catalysed by acetyl-CoA carboxylase biotin carboxyl carrier protein: MRGA327_19810; acetyl-CoA/propionyl-CoA/long-chain acyl-CoA carboxylase, biotin carboxylase, biotin carboxyl carrier protein: MRGA327_20215; acetyl-CoA/propionyl-CoA carboxylase carboxyl transferase subunit: MRGA327_13875.
- Acetyl-CoA => alpha-Isopropylmalate. alpha-Isopropylmalate + CoA <=> Acetyl-CoA + 3-Methyl-2-oxobutanoic acid + H2O (R01213, EC 2.3.3.13). Catalysed by 2-isopropylmalate synthase: MRGA327_22850.
- Phosphoenolpyruvate => Pyruvate. Nucleoside triphosphate + Pyruvate <=> NDP + Phosphoenolpyruvate (R02320, EC 2.7.1.40). Catalysed by pyruvate kinase: MRGA327_10035.
- Oxaloacetate <=> Phosphoenolpyruvate. GTP + Oxaloacetate <=> GDP + Phosphoenolpyruvate + CO2 (R00431, EC 4.1.1.32). Catalysed by phosphoenolpyruvate carboxykinase (GTP): MRGA327_01335.
- Oxaloacetate <=> Phosphoenolpyruvate. ITP + Oxaloacetate <=> IDP + Phosphoenolpyruvate + CO2 (R00726, EC 4.1.1.32). Catalysed by phosphoenolpyruvate carboxykinase (GTP): MRGA327_01335.
- Fumarate => Succinate. Quinone + Succinate <=> Hydroquinone + Fumarate (R02164, EC 1.3.5.1). Catalysed by succinate dehydrogenase iron-sulfur subunit: MRGA327_09750; succinate dehydrogenase subunit C: MRGA327_09755; succinate dehydrogenase subunit D: MRGA327_09760.
- (S)-Malate <=> Oxaloacetate. (S)-Malate + FAD <=> Oxaloacetate + FADH2 (R01257, EC 1.1.5.4). Catalysed by malate dehydrogenase (quinone): MRGA327_17475.
- (S)-Lactate => Pyruvate. (S)-Lactate + 2 Ferricytochrome c <=> Pyruvate + 2 Ferrocytochrome c + 2 H+ (R00196, EC 1.1.2.3). Catalysed by L-lactate dehydrogenase (cytochrome): MRGA327_11560.
- Ethanol <=> Acetaldehyde. Ethanol + NADP+ <=> Acetaldehyde + NADPH + H+ (R00746, EC 1.1.1.2). Catalysed by alcohol dehydrogenase (NADP+): MRGA327_18710.
- Acetaldehyde <=> Acetyl-CoA. Acetaldehyde + CoA + NAD+ <=> Acetyl-CoA + NADH + H+ (R00228, EC 1.2.1.10). Catalysed by acetaldehyde dehydrogenase: MRGA327_21840.
- Acetaldehyde <=> Acetate. Acetaldehyde + NAD+ + H2O <=> Acetate + NADH + H+ (R00710, EC 1.2.1.3). Catalysed by aldehyde dehydrogenase (NAD+): MRGA327_00935, MRGA327_01410, MRGA327_04780.
- Acetaldehyde <=> Acetate. Acetaldehyde + NADP+ + H2O <=> Acetate + NADPH + H+ (R00711, EC 1.2.1.-). Catalysed by aldehyde dehydrogenase: MRGA327_02905.
- Ethanol <=> Acetaldehyde. Ethanol + NAD+ <=> Acetaldehyde + NADH + H+ (R00754, EC 1.1.1.1). Catalysed by S-(hydroxymethyl)glutathione dehydrogenase / alcohol dehydrogenase: MRGA327_04740; alcohol dehydrogenase, propanol-preferring: MRGA327_11505.
- (R)-S-Lactoylglutathione => (R)-Lactate. (R)-S-Lactoylglutathione + H2O <=> Glutathione + (R)-Lactate (R01736, EC 3.1.2.6). Catalysed by hydroxyacylglutathione hydrolase: MRGA327_15890.

[Compounds on the reference map, across all species]
Pyruvate; Acetyl-CoA; Acetate; Oxaloacetate; Succinate; Formate; Thiamin diphosphate; Phosphoenolpyruvate; Malonyl-CoA; Acetaldehyde; Fumarate; (S)-Malate; (S)-Lactate; Acetyl phosphate; (R)-Lactate; Acetoacetyl-CoA; (S)-Lactaldehyde; Ethanol; Methylglyoxal; (R)-Lactaldehyde; (R)-2-Hydroxybutane-1,2,4-tricarboxylate; (R)-2-Ethylmalate; alpha-Isopropylmalate; Acetylenedicarboxylate; (R)-S-Lactoylglutathione; 2-Hydroxyethylenedicarboxylate; 2-(alpha-Hydroxyethyl)thiamine diphosphate; Acetyl adenylate; 2-Propylmalate; Enzyme N6-(lipoyl)lysine; Enzyme N6-(dihydrolipoyl)lysine; [Dihydrolipoyllysine-residue acetyltransferase] S-acetyldihydrolipoyllysine

[Modules complete in this genome]
- Phosphate acetyltransferase-acetate kinase pathway, acetyl-CoA => acetate (M00579)
- Pyruvate oxidation, pyruvate => acetyl-CoA (M00307)

[Related pathways]
- Glycolysis / Gluconeogenesis; Citrate cycle (TCA cycle); Fatty acid biosynthesis; Alanine, aspartate and glutamate metabolism; Glycine, serine and threonine metabolism; Valine, leucine and isoleucine biosynthesis; Lysine biosynthesis; Glyoxylate and dicarboxylate metabolism; Propanoate metabolism; Butanoate metabolism; Nicotinate and nicotinamide metabolism
